One subsystem of Gut microbiome atlas model msp_0713, a genome-scale metabolic model of [Clostridium] citroniae (metagenomic species pangenome msp_0713): 7 reactions.
The model file names no subsystems; reactions are grouped by the subsystem or pathway that their identifiers have in BiGG, VMH, KEGG or MetaCyc, so a group may be only a fragment of its pathway.

reaction | equation | compartment | EC | gene rule | PMID
4-Hydroxy-4-carboxymethyl-2-oxoglutarate pyruvate-lyase | 4-Carboxy-4-hydroxy-2-oxoadipate → Pyruvate + Oxaloacetate | cytosol | 4.1.3.17 | - | -
4-Hydroxy-4-methyl-2-oxoglutarate pyruvate-lyase | 2 Pyruvate → Parapyruvate | cytosol | 4.1.3.17 | - | -
2-hydroxymuconic semi-aldehyde | H2O + 2-Hydroxymuconic semialdehyde → Formate + H+ + Oxopent-4-enoate | cytosol | 3.7.1.9 | - | -
4-Carboxymuconolactone carboxy-lyase | H+ + 4-Carboxymuconolactone ⇌ CO2 + 3-oxoadipate-enol-lactone | cytosol | 4.1.1.44 | - | -
2-Hydroxy-4-oxobutane-1,2,4-tricarboxylate 2,3-hydro-lyase | 4-Carboxy-4-hydroxy-2-oxoadipate ⇌ H2O + 4-Oxalomesaconate | cytosol | 4.2.1.83 | - | -
rxn03864 | NADH + H+ + 2-Oxocyclohexane-1-carbonyl-CoA → NAD + 2-Hydroxycyclohexane-1-carboxyl-CoA | cytosol | 1.1.1.- | - | -
dicarboxylate 3oxoacyl-coa thiolase (c7:0) | CoA + 3-Ketopimelyl-CoA → Acetyl-CoA + Glutaryl-CoA | cytosol | 2.3.1.- | - | -

Subsystem: Benzoate degradation